De Novo Triacylglycerol Biosynthesis TG(i-22:0/12:0/10:0) (SMP0041608, PW042512)

Organism: Homo sapiens
Category: Metabolic

Summary
A triglyceride (TG, triacylglycerol, TAG, or triacylglyceride) is an ester derived from glycerol and three fatty acids. Triglycerides are the main constituents of body fat in humans and other animals, as well as vegetable fat. They are also present in the blood to enable the bidirectional transference of adipose fat and blood glucose from the liver, and are a major component of human skin oils. (Wikipedia) De novo biosynthesis of triglycerides is also known as the phosphatidic acid pathway, and it is mainly associated with the liver and adipose tissue. All membrane-localized enzymes are coloured dark green in the image. First, dihydroxyacetone phosphate (or glycerone phosphate) from glycolysis is used by the cytosolic enzyme glycerol-3-phosphate dehydrogenase [NAD(+)] to synthesize sn-glycerol 3-phosphate. Second, the mitochondrial outer membrane enzyme glycerol-3-phosphate acyltransferase esterifies an acyl-group to the sn-1 position of sn-glycerol 3-phosphate to form 1-acyl-sn-glycerol 3-phosphate (lysophosphatidic acid or LPA). The next three steps are localized to the endoplasmic reticulum membrane. The enzyme 1-acyl-sn-glycerol-3-phosphate acyltransferase converts LPA into phosphatidic acid (1,2-diacyl-sn-glycerol 3-phosphate) by esterifying an acyl-group to the sn-2 position of the glycerol backbone. Next, magnesium-dependent phosphatidate phosphatase catalyzes the conversion of phosphatidic acid into diacylglycerol. Last, the enzyme diacylglycerol O-acyltransferase synthesizes triacylglycerol from diacylglycerol and a fatty acyl-CoA.

Steps
1. NADH + Dihydroxyacetone phosphate + Hydrogen Ion => NAD + Glycerol 3-phosphate; catalysed by Glycerol-3-phosphate dehydrogenase [NAD(+)], cytoplasmic (GPD1)
2. Isodocosanoyl-CoA + Glycerol 3-phosphate => Coenzyme A + LPA(i-22:0/0:0); catalysed by Glycerol-3-phosphate acyltransferase 1, mitochondrial (GPAM)
3. LPA(i-22:0/0:0) + Lauroyl-CoA => Coenzyme A + PA(i-22:0/12:0); catalysed by 1-acyl-sn-glycerol-3-phosphate acyltransferase alpha (AGPAT1)
4. Water + PA(i-22:0/12:0) => DG(i-22:0/12:0/0:0) + Phosphate; catalysed by Phosphatidate phosphatase LPIN1 (LPIN1)
5. DG(i-22:0/12:0/0:0) + Decanoyl-CoA => Coenzyme A + TG(i-22:0/12:0/10:0); catalysed by Diacylglycerol O-acyltransferase 1 (DGAT1)

Linked pathways
Glycolysis via Dihydroxyacetone phosphate

Proteins
Glycerol-3-phosphate acyltransferase 1, mitochondrial (GPAM, Q9HCL2); Glycerol-3-phosphate dehydrogenase [NAD(+)], cytoplasmic (GPD1, P21695); 1-acyl-sn-glycerol-3-phosphate acyltransferase alpha (AGPAT1, Q99943); Diacylglycerol O-acyltransferase 1 (DGAT1, O75907); Phosphatidate phosphatase LPIN1 (LPIN1, Q14693)

Metabolites
Coenzyme A; DG(i-22:0/12:0/0:0); Decanoyl-CoA; Dihydroxyacetone phosphate; Glycerol 3-phosphate; Hydrogen Ion; Isodocosanoyl-CoA; LPA(i-22:0/0:0); Lauroyl-CoA; NAD; NADH; PA(i-22:0/12:0); Phosphate; TG(i-22:0/12:0/10:0); Water

References
PMID 18238778, PMID 21873652, PMID 16214399, PMID 8944226, PMID 24549054, PMID 7772607, PMID 14702039, PMID 17974005